Pathway: Biosynthesis of secondary metabolites - Mycoplasmoides gallisepticum NY01_2001.047-5-1P
KEGG pathway mgt01110
Organism: Mycoplasmoides gallisepticum NY01_2001.047-5-1P (Prokaryotes > Bacteria > Mycoplasmatota > Mycoplasmoides)
The steps and any description are KEGG's general ones. This genome's genes are matched to them by orthology.
Class: Pathway map

[C5 isoprenoid biosynthesis, non-mevalonate pathway (module M00096, partly present)]
(1) D-Glyceraldehyde 3-phosphate + Pyruvate <=> 1-Deoxy-D-xylulose 5-phosphate. Reaction R05636. No gene is listed for this step.
(2) 1-Deoxy-D-xylulose 5-phosphate <=> 2-C-Methyl-D-erythritol 4-phosphate. 2-C-Methyl-D-erythritol 4-phosphate + NADP+ <=> 1-Deoxy-D-xylulose 5-phosphate + NADPH + H+ (R05688, EC 1.1.1.267). Catalysed by 1-deoxy-D-xylulose-5-phosphate reductoisomerase: dxr (HFMG01NYA_0662).
(3) 2-C-Methyl-D-erythritol 4-phosphate <=> 4-(Cytidine 5'-diphospho)-2-C-methyl-D-erythritol. Reaction R05633. No gene is listed for this step.
(4) 4-(Cytidine 5'-diphospho)-2-C-methyl-D-erythritol <=> 2-Phospho-4-(cytidine 5'-diphospho)-2-C-methyl-D-erythritol. 4-(Cytidine 5'-diphospho)-2-C-methyl-D-erythritol + ATP <=> 2-Phospho-4-(cytidine 5'-diphospho)-2-C-methyl-D-erythritol + ADP (R05634, EC 2.7.1.148). Catalysed by 4-diphosphocytidyl-2-C-methyl-D-erythritol kinase: ispE (HFMG01NYA_0063).
(5) 2-Phospho-4-(cytidine 5'-diphospho)-2-C-methyl-D-erythritol <=> 2-C-Methyl-D-erythritol 2,4-cyclodiphosphate. 2-Phospho-4-(cytidine 5'-diphospho)-2-C-methyl-D-erythritol <=> 2-C-Methyl-D-erythritol 2,4-cyclodiphosphate + CMP (R05637, EC 4.6.1.12). Catalysed by 2-C-methyl-D-erythritol 2,4-cyclodiphosphate synthase: ispF (HFMG01NYA_0170).
(6) 2-C-Methyl-D-erythritol 2,4-cyclodiphosphate <=> 1-Hydroxy-2-methyl-2-butenyl 4-diphosphate. 2-C-Methyl-D-erythritol 2,4-cyclodiphosphate + 2 Reduced ferredoxin <=> 1-Hydroxy-2-methyl-2-butenyl 4-diphosphate + H2O + 2 Oxidized ferredoxin (R08689, EC 1.17.7.1). Catalysed by (E)-4-hydroxy-3-methylbut-2-enyl-diphosphate synthase: ispG (HFMG01NYA_2276). Alternatively: 1-Hydroxy-2-methyl-2-butenyl 4-diphosphate + H2O + Oxidized flavodoxin <=> 2-C-Methyl-D-erythritol 2,4-cyclodiphosphate + Reduced flavodoxin (R10859, EC 1.17.7.3). Catalysed by (E)-4-hydroxy-3-methylbut-2-enyl-diphosphate synthase: ispG.
(7) 1-Hydroxy-2-methyl-2-butenyl 4-diphosphate <=> Isopentenyl diphosphate. Reaction R05884. No gene is listed for this step.
(8) Isopentenyl diphosphate <=> Dimethylallyl diphosphate. Reaction R01123. No gene is listed for this step.

[Further reactions]
L-Glutamate <=> L-Glutamyl-tRNA(Glu). tRNA(Glu) + L-Glutamate + ATP <=> L-Glutamyl-tRNA(Glu) + Diphosphate + AMP (R05578, EC 6.1.1.17, 6.1.1.24). Catalysed by glutamyl-tRNA synthetase: gltX (HFMG01NYA_5523).
Glycine <=> L-Serine. 5,10-Methylenetetrahydrofolate + Glycine + H2O <=> Tetrahydrofolate + L-Serine (R00945, EC 2.1.2.1). Catalysed by glycine hydroxymethyltransferase: glyA (HFMG01NYA_2230).
Glycine <=> Ammonia. Glycine + Tetrahydrofolate + NAD+ <=> 5,10-Methylenetetrahydrofolate + Ammonia + CO2 + NADH + H+ (R01221, EC 1.4.1.27). Catalysed by dihydrolipoyl dehydrogenase: lpd (HFMG01NYA_3667).
D-Fructose 6-phosphate <=> D-Mannose 6-phosphate. D-Mannose 6-phosphate <=> D-Fructose 6-phosphate (R00772, EC 5.3.1.8). Catalysed by mannose-6-phosphate isomerase: manA (HFMG01NYA_5141).
D-Mannose 6-phosphate <=> D-Mannose 1-phosphate (R01818, EC 5.4.2.8). Catalysed by phosphomannomutase: cpsG_manB (HFMG01NYA_4511).
Anthraniloyl-CoA <=> 2-Methylquinolin-4-ol. Anthraniloyl-CoA + 2 Malonyl-CoA <=> 2-Methylquinolin-4-ol + 3 CO2 + 3 CoA (R12049, EC 2.3.1.-). Catalysed by acyl carrier protein: acpP (HFMG01NYA_1881).
L-Methionine <=> S-Adenosyl-L-methionine. Orthophosphate + Diphosphate + S-Adenosyl-L-methionine <=> ATP + L-Methionine + H2O (R00177, EC 2.5.1.6). Catalysed by S-adenosylmethionine synthetase: metK (HFMG01NYA_3559).
Acetaldehyde <=> Acetate. Acetaldehyde + NAD+ + H2O <=> Acetate + NADH + H+ (R00710, EC 1.2.1.3). Catalysed by aldehyde dehydrogenase (NAD+): HFMG01NYA_5345, HFMG01NYA_5506.
Pyruvate <=> Phosphoenolpyruvate. ATP + Pyruvate <=> ADP + Phosphoenolpyruvate (R00200, EC 2.7.1.40). Catalysed by pyruvate kinase: pykF (HFMG01NYA_3651).
Pyruvate <=> Acetyl-CoA. Pyruvate + CoA + NAD+ <=> Acetyl-CoA + CO2 + NADH + H+ (R00209, EC 1.2.1.104). Catalysed by pyruvate dehydrogenase E1 component subunit alpha: acoA (HFMG01NYA_3683); pyruvate dehydrogenase E1 component subunit beta: acoB (HFMG01NYA_3677); dihydrolipoyl dehydrogenase: lpd; pyruvate dehydrogenase E2 component (dihydrolipoyllysine-residue acetyltransferase): aceF (HFMG01NYA_3671).
Dimethylallyl diphosphate <=> tRNA containing 6-isopentenyladenosine. Dimethylallyl diphosphate + tRNA adenine <=> Diphosphate + tRNA containing 6-isopentenyladenosine (R01122, EC 2.5.1.75). Catalysed by tRNA dimethylallyltransferase: miaA (HFMG01NYA_1294).
2-Oxoglutarate <=> Succinyl-CoA. 2-Oxoglutarate + CoA + NAD+ <=> Succinyl-CoA + CO2 + NADH + H+ (R08549, EC 1.2.1.105). Catalysed by dihydrolipoyl dehydrogenase: lpd.
3-Phospho-D-glycerate <=> 3-Phospho-D-glyceroyl phosphate. ATP + 3-Phospho-D-glycerate <=> ADP + 3-Phospho-D-glyceroyl phosphate (R01512, EC 2.7.2.3). Catalysed by phosphoglycerate kinase: pgk (HFMG01NYA_2374).
2-Phospho-D-glycerate <=> Phosphoenolpyruvate. 2-Phospho-D-glycerate <=> Phosphoenolpyruvate + H2O (R00658, EC 4.2.1.11). Catalysed by enolase 1/2/3: eno (HFMG01NYA_3880).
2-Phospho-D-glycerate <=> 3-Phospho-D-glycerate (R01518, EC 5.4.2.12). Catalysed by 2,3-bisphosphoglycerate-independent phosphoglycerate mutase: gpmI (HFMG01NYA_4495).
ATP + Glycerol <=> ADP + sn-Glycerol 3-phosphate (R00847, EC 2.7.1.30). Catalysed by glycerol kinase: glpK (HFMG01NYA_0093).
Links D-Glyceraldehyde and D-Glycerate. D-Glyceraldehyde + NAD+ + H2O <=> D-Glycerate + NADH + H+ (R01752, EC 1.2.1.3). Catalysed by aldehyde dehydrogenase (NAD+): HFMG01NYA_5345, HFMG01NYA_5506.
Phosphatidate <=> CDP-diacylglycerol. CTP + Phosphatidate <=> Diphosphate + CDP-diacylglycerol (R01799, EC 2.7.7.41). Catalysed by phosphatidate cytidylyltransferase: cdsA (HFMG01NYA_0655).
Phosphatidate <=> 1-Acyl-sn-glycerol 3-phosphate. Phosphatidate + CoA <=> 1-Acyl-sn-glycerol 3-phosphate + Acyl-CoA (R02241, EC 2.3.1.51). Catalysed by 1-acyl-sn-glycerol-3-phosphate acyltransferase: plsC (HFMG01NYA_3061).
sn-Glycerol 3-phosphate <=> Glycerone phosphate. sn-Glycerol 3-phosphate + NAD+ <=> Glycerone phosphate + NADH + H+ (R00842, EC 1.1.1.94). Catalysed by glycerol-3-phosphate dehydrogenase (NAD(P)+): gpsA (HFMG01NYA_2185).
sn-Glycerol 3-phosphate <=> Glycerone phosphate. sn-Glycerol 3-phosphate + NADP+ <=> Glycerone phosphate + NADPH + H+ (R00844, EC 1.1.1.94). Catalysed by glycerol-3-phosphate dehydrogenase (NAD(P)+): gpsA.
D-Ribulose 5-phosphate <=> D-Xylulose 5-phosphate (R01529, EC 5.1.3.1). Catalysed by ribulose-phosphate 3-epimerase: rpe (HFMG01NYA_4943).
D-Fructose 6-phosphate <=> D-Fructose 1,6-bisphosphate. ATP + D-Fructose 6-phosphate <=> ADP + D-Fructose 1,6-bisphosphate (R00756, EC 2.7.1.11). Catalysed by 6-phosphofructokinase 1: pfkA (HFMG01NYA_3654).
D-Fructose 1,6-bisphosphate <=> Glycerone phosphate + D-Glyceraldehyde 3-phosphate (R01068, EC 4.1.2.13). Catalysed by fructose-bisphosphate aldolase, class II: fba (HFMG01NYA_5100).
D-Glyceraldehyde 3-phosphate <=> Glycerone phosphate (R01015, EC 5.3.1.1). Catalysed by triosephosphate isomerase (TIM): tpiA (HFMG01NYA_4501).
D-Glyceraldehyde 3-phosphate <=> 3-Phospho-D-glyceroyl phosphate. D-Glyceraldehyde 3-phosphate + Orthophosphate + NAD+ <=> 3-Phospho-D-glyceroyl phosphate + NADH + H+ (R01061, EC 1.2.1.12). Catalysed by glyceraldehyde 3-phosphate dehydrogenase (phosphorylating): gapd (HFMG01NYA_2369), HFMG01NYA_4380.
D-Glyceraldehyde 3-phosphate + D-Fructose 6-phosphate <=> D-Erythrose 4-phosphate + D-Xylulose 5-phosphate. D-Fructose 6-phosphate + D-Glyceraldehyde 3-phosphate <=> D-Erythrose 4-phosphate + D-Xylulose 5-phosphate (R01067, EC 2.2.1.1). Catalysed by transketolase: tktA_1 (HFMG01NYA_0201), tktA_2 (HFMG01NYA_4440).
D-Glyceraldehyde 3-phosphate + Sedoheptulose 7-phosphate <=> D-Xylulose 5-phosphate + D-Ribose 5-phosphate. Sedoheptulose 7-phosphate + D-Glyceraldehyde 3-phosphate <=> D-Ribose 5-phosphate + D-Xylulose 5-phosphate (R01641, EC 2.2.1.1). Catalysed by transketolase: tktA_1, tktA_2.
D-Ribose 5-phosphate <=> 5-Phospho-alpha-D-ribose 1-diphosphate. ATP + D-Ribose 5-phosphate <=> AMP + 5-Phospho-alpha-D-ribose 1-diphosphate (R01049, EC 2.7.6.1). Catalysed by ribose-phosphate pyrophosphokinase: prsA (HFMG01NYA_4462).
D-Ribose 5-phosphate <=> D-Ribulose 5-phosphate (R01056, EC 5.3.1.6). Catalysed by ribose 5-phosphate isomerase B: rpiB (HFMG01NYA_1049).
2-Oxoadipate <=> Glutaryl-CoA. 2-Oxoadipate + CoA + NAD+ <=> Glutaryl-CoA + CO2 + NADH + H+ (R01933, EC 1.2.1.-). Catalysed by dihydrolipoyl dehydrogenase: lpd.
L-Arginine <=> L-Citrulline. L-Arginine + H2O <=> L-Citrulline + Ammonia (R00552, EC 3.5.3.6). Catalysed by arginine deiminase: arcA (HFMG01NYA_2579), arcA (HFMG01NYA_3440).
alpha-D-Glucose 6-phosphate <=> beta-D-Glucose 6-phosphate (R02739, EC 5.3.1.9). Catalysed by glucose-6-phosphate isomerase: pgi (HFMG01NYA_4949).
alpha-D-Glucose 6-phosphate <=> beta-D-Fructose 6-phosphate (R02740, EC 5.3.1.9). Catalysed by glucose-6-phosphate isomerase: pgi.
alpha-D-Glucose 6-phosphate <=> D-Fructose 6-phosphate (R13199, EC 5.3.1.9). Catalysed by glucose-6-phosphate isomerase: pgi.
D-Glucose 6-phosphate <=> D-Fructose 6-phosphate (R00771, EC 5.3.1.9). Catalysed by glucose-6-phosphate isomerase: pgi.
Aminofructose 6-phosphate <=> Iminoerythrose 4-phosphate. Aminofructose 6-phosphate + D-Ribose 5-phosphate <=> Iminoerythrose 4-phosphate + Sedoheptulose 7-phosphate (R06590, EC 2.2.1.1). Catalysed by transketolase: tktA_1, tktA_2.
AMP <=> ADP. ATP + AMP <=> 2 ADP (R00127, EC 2.7.4.3). Catalysed by adenylate kinase: adk (HFMG01NYA_0461).
Xanthosine 5'-phosphate <=> Xanthine. Xanthosine 5'-phosphate + Diphosphate <=> Xanthine + 5-Phospho-alpha-D-ribose 1-diphosphate (R02142, EC 2.4.2.8). Catalysed by hypoxanthine phosphoribosyltransferase: hpt (HFMG01NYA_0173).
Xanthosine <=> Xanthine. Xanthosine + Orthophosphate <=> Xanthine + alpha-D-Ribose 1-phosphate (R02297, EC 2.4.2.1). Catalysed by purine-nucleoside phosphorylase: deoD (HFMG01NYA_4528).
L-Asparagine <=> L-Aspartate. ATP + L-Aspartate + Ammonia <=> AMP + Diphosphate + L-Asparagine (R00483, EC 6.3.1.1). Catalysed by aspartate--ammonia ligase: asnA (HFMG01NYA_4836).
(S)-Lactate <=> Pyruvate. (S)-Lactate + NAD+ <=> Pyruvate + NADH + H+ (R00703, EC 1.1.1.27). Catalysed by L-lactate dehydrogenase: ldh (HFMG01NYA_0474).
Apo-[acyl-carrier protein] <=> Acyl-carrier protein. CoA + Apo-[acyl-carrier protein] <=> Adenosine 3',5'-bisphosphate + Acyl-carrier protein (R01625, EC 2.7.8.7). Catalysed by holo-[acyl-carrier protein] synthase: acpS (HFMG01NYA_3064).
Enzyme N6-(dihydrolipoyl)lysine + NAD+ <=> Enzyme N6-(lipoyl)lysine + NADH + H+ (R07618, EC 1.8.1.4). Catalysed by dihydrolipoyl dehydrogenase: lpd.

[Other genes on the map]
plsX (HFMG01NYA_3758): phosphate acyltransferase [K03621; EC 2.3.1.274]

[Related pathways]
Glycolysis / Gluconeogenesis; Citrate cycle (TCA cycle); Pentose phosphate pathway; Purine metabolism; Glycine, serine and threonine metabolism; Cysteine and methionine metabolism; Valine, leucine and isoleucine degradation; Tryptophan metabolism; Cyanoamino acid metabolism; Glycerophospholipid metabolism; Glyoxylate and dicarboxylate metabolism; Pantothenate and CoA biosynthesis; Porphyrin metabolism; Terpenoid backbone biosynthesis
